One subsystem of AGORA2 Pseudomonas aeruginosa MSH 10, a genome-scale metabolic model of Pseudomonas aeruginosa MSH 10, version 2.01: 4 reactions and 2 genes.
Reactions are grouped by the subsystem they have in other AGORA2 strains.

reaction | equation | compartment | EC | gene rule | PMID
Coniferyl aldehyde:NADP oxidoreductase | Coniferaldehyde + Water + Nicotinamide adenine dinucleotide phosphate ⇌ Ferulate + 2 proton + Nicotinamide adenine dinucleotide phosphate - reduced | cytoplasm | - | L346_RS33610 or WP_016264170.1 | -
Coniferyl aldehyde:NAD oxidoreductase | Coniferaldehyde + Water + Nicotinamide adenine dinucleotide ⇌ Ferulate + 2 proton + Nicotinamide adenine dinucleotide - reduced | cytoplasm | - | WP_016264170.1 or L346_RS33610 | -
sinapoyl aldehyde:NADP oxidoreductase | Water + Nicotinamide adenine dinucleotide phosphate + Sinapaldehyde ⇌ 2 proton + Nicotinamide adenine dinucleotide phosphate - reduced + Sinapate | cytoplasm | - | L346_RS33610 or WP_016264170.1 | -
sinapoyl aldehyde:NAD oxidoreductase | Water + Nicotinamide adenine dinucleotide + Sinapaldehyde ⇌ 2 proton + Nicotinamide adenine dinucleotide - reduced + Sinapate | cytoplasm | - | WP_016264170.1 or L346_RS33610 | -

Subsystem: Phenylpropanoid biosynthesis